Cardiolipin Biosynthesis CL(10:0/16:0/22:1(9Z)/24:1(9Z)) (SMP0004524, PW005322)

Organism: Saccharomyces cerevisiae
Category: Metabolite Pathway / Metabolic

Description
The biosynthesis of cardiolipin (CL) begins in the endoplasmic reticulum. Glycerone phosphate interacts with an NADPH resulting in the release of NADP and glycerol 3-phosphate. Glycerol 3-phosphate reacts with glycerol-3-phosphate O-acyltransferase resulting in the release of 1-acyl-sn-glycerol 3-phosphate (lysophosphatidic acid or LysoPA). The resulting compound reacts with an acyl-CoA via lysophosphatidate acyltransferase, resulting in the release of a phosphatidic acid (PA or 1,2-diacyl-sn-glycerol 3-phosphate). Phosphatidic acid is transported to the mitochondrial outer membrane. Once in, it gets transported into the mitochondrial inner membrane. The phosphatidic acid reacts with cytidine triphosphate through a phosphatidate cytidyltransferase resulting in the release of a CDP-diacylglycerol (CDP-DG). The resulting compound reacts with a glycerol 3-phosphate through a CDP-diacylglycerol-glycerol-3-phosphate 3-phosphatidyltransferase resulting in the release of cytidine monophosphate and phosphatidylglycerophosphate (PGP). PGP reacts with phosphatidylglycerophosphatase GEP4 resulting in the release of phosphatidylglycerol (PG). PG reacts with a CDP-DG through a cardiolipin synthase resulting in the release of CL and cytidine monophosphate. Cardiolipin remodelling begins with the removal of an acyl chain to form 1-monolysocardiolipin (1-MLCL) via the lipase Cld1p. This is followed by the enzyme Taz1p transferring an acyl chain from a phospholipid (e.g. phosphatidylcholine) to reform cardiolipin.

Proteins
Glycerol-3-phosphate O-acyltransferase 2 (GPT2, P36148); Glycerol-3-phosphate O-acyltransferase 1 (SCT1, P32784); acyl-CoA:lyso-phospholipid acyltransferase (ALE1, Q08548); Probable 1-acyl-sn-glycerol-3-phosphate acyltransferase (SLC1, P33333); Lipase 4 (TGL4, P36165); Lysophosphatidic acid:oleoyl-CoA acyltransferase 1 (LOA1, Q06508); Lipase 5 (TGL5, Q12043); CDP-diacylglycerol--glycerol-3-phosphate 3-phosphatidyltransferase (PGS1, P25578); Phosphatidate cytidylyltransferase, mitochondrial (TAM41, P53230); Phosphatidylglycerophosphatase GEP4, mitochondrial (GEP4, P38812); Protein UPS1, mitochondrial (UPS1, Q05776); Mitochondrial distribution and morphology protein 34 (MDM34, P53083); Phosphatidate cytidylyltransferase (CDS1, P38221); Mitochondrial distribution and morphology protein 35 (MDM35, O60200); Maintenance of mitochondrial morphology protein 1 (MMM1, P41800); Mitochondrial distribution and morphology protein 10 (MDM10, P18409); Mitochondrial distribution and morphology protein 12 (MDM12, Q92328); Cardiolipin synthase (CMP-forming) (CRD1, Q07560); lipase Cldp1 (CENPK1137D_3078, N1P9W4); transacylase Taz1p (CENPK1137D_1833, N1NWI7)

Metabolites
(2E)-Hexadecenoyl-CoA; 1-MLCL(0:0/16:0/16:0/16:0); 1-palmitoylglycerol 3-phosphate; 2-MLCL(16:0/16:0/16:0/0:0); CDP-DG(10:0/16:0); CDP-DG(22:1(9Z)/24:1(9Z)); CL(10:0/16:0/22:1(9Z)/24:1(9Z)); Coenzyme A; Cytidine monophosphate; Cytidine triphosphate; Glycerol 3-phosphate; Glycerone phosphate; Hydrogen Ion; NADP; NADPH; PA(10:0/16:0); PG(16:0/16:0); PGP(16:0/16:0); Palmityl-CoA; Phosphate; Pyrophosphate; Water

Reactions
1. Hydrogen Ion + Glycerone phosphate + NADPH => NADP + Glycerol 3-phosphate
2. (2E)-Hexadecenoyl-CoA + Glycerol 3-phosphate => Coenzyme A + 1-palmitoylglycerol 3-phosphate; catalyst: Glycerol-3-phosphate O-acyltransferase (GPT2, SCT1)
3. Palmityl-CoA + 1-palmitoylglycerol 3-phosphate => Coenzyme A + PA(10:0/16:0); catalyst: oleoyl-CoA: lysophosphatidate acyltransferase (LOA1, ALE1, TGL4, SLC1, TGL5)
4. Transport: PA(10:0/16:0) [Mitochondrial Outer Membrane] => PA(10:0/16:0) [Inner Membrane]; transporter: Ups1/Mdm35p heterodimer (UPS1, MDM35)
5. Transport: PA(10:0/16:0) [Endoplasmic Reticulum] => PA(10:0/16:0) [Mitochondrial Outer Membrane]; transporter: ERMES COMPLEX (MMM1, MDM12, MDM10, MDM34)
6. PA(10:0/16:0) + Cytidine triphosphate + Hydrogen Ion => CDP-DG(10:0/16:0) + Pyrophosphate; catalyst: Phosphatidate cytidylyltransferase (CDS1, TAM41); EC 2.7.7.41
7. CDP-DG(10:0/16:0) + Glycerol 3-phosphate => Cytidine monophosphate + PGP(16:0/16:0) + Hydrogen Ion; catalyst: CDP-diacylglycerol--glycerol-3-phosphate 3-phosphatidyltransferase (PGS1); EC 2.7.8.5
8. Water + PGP(16:0/16:0) => PG(16:0/16:0) + Phosphate; catalyst: Phosphatidylglycerophosphatase GEP4, mitochondrial (GEP4); EC 3.1.3.27
9. CDP-DG(22:1(9Z)/24:1(9Z)) + PG(16:0/16:0) => Cytidine monophosphate + CL(10:0/16:0/22:1(9Z)/24:1(9Z)) + Hydrogen Ion; catalyst: Cardiolipin synthase (CMP-forming) (CRD1); EC 2.7.8.41
10. CL(10:0/16:0/22:1(9Z)/24:1(9Z)) => CL(10:0/16:0/22:1(9Z)/24:1(9Z)) (the change is not specified)
11. CL(10:0/16:0/22:1(9Z)/24:1(9Z)) => 1-MLCL(0:0/16:0/16:0/16:0); catalyst: lipase Cldp1 (CENPK1137D_3078)
12. 1-MLCL(0:0/16:0/16:0/16:0) => 2-MLCL(16:0/16:0/16:0/0:0)
13. 2-MLCL(16:0/16:0/16:0/0:0) => 2-MLCL(16:0/16:0/16:0/0:0) (the change is not specified)
14. 2-MLCL(16:0/16:0/16:0/0:0) => CL(10:0/16:0/22:1(9Z)/24:1(9Z)); catalyst: transacylase Taz1p (CENPK1137D_1833)

References
PMID 8196651, PMID 7961476, PMID 15210723, PMID 7476212, PMID 8789261, PMID 9169874, PMID 11544256, PMID 8196765, PMID 24374639, PMID 7608137, PMID 1332308, PMID 8972579, PMID 8203164